One subsystem of Gvaginalis_draftGEM_v4 (V-Varga/Vaginomics__GEMs_MCMM), a genome-scale metabolic model of an organism or community that the file does not name: 16 reactions and 25 genes.

1. Phosphoenolpyruvate UDP N acetyl D glucosamine 1 carboxyvinyl transferase, EC 2.5.1.7
   UDP N acetyl alpha D glucosamine + Phosphoenolpyruvate ⇌ Orthophosphate + UDP N acetyl 3 1 carboxyvinyl D glucosamine  (system)
   Genes: Gvaginalis_WP_004111949.1 or HMPREF9231_1225
   Note: Included by getKEGGModelForOrganism (without HMMs)

2. UDP N acetylmuramate NADP oxidoreductase, EC 1.3.1.98
   NAD + UDP N acetylmuramate ⇌ NADH + H + UDP N acetyl 3 1 carboxyvinyl D glucosamine  (system)
   Genes: Gvaginalis_WP_013399764.1 or HMPREF9231_0227
   Note: Included by getKEGGModelForOrganism (without HMMs)

3. UDP N acetylmuramate NADP oxidoreductase, EC 1.3.1.98
   NADP + UDP N acetylmuramate ⇌ NADPH + H + UDP N acetyl 3 1 carboxyvinyl D glucosamine  (system)
   Genes: Gvaginalis_WP_013399764.1 or HMPREF9231_0227
   Note: Included by getKEGGModelForOrganism (without HMMs)

4. D alanine D alanine ligase ADP forming, EC 6.3.2.4
   ATP + 2 D_Alanine ⇌ ADP + Orthophosphate + D Alanyl D alanine  (system)
   Genes: Gvaginalis_WP_009993975.1 or HMPREF9231_1243
   Note: Included by getKEGGModelForOrganism (without HMMs)

5. UDP N acetylmuramoyl L alanyl D glutamyl L lysine alanyl D alanine ligase ADP forming, EC 6.3.2.10
   ATP + D Alanyl D alanine + UDP N acetylmuramoyl L alanyl gamma D glutamyl L lysine ⇌ ADP + Orthophosphate + UDPMurNAc oyl L Ala D gamma Glu L Lys D Ala D Ala  (system)
   Genes: Gvaginalis_WP_009994548.1 or HMPREF9231_1087
   Note: Included by getKEGGModelForOrganism (without HMMs)

6. UDPMurAc oyl L Ala D gamma Glu L Lys D Ala D Ala undecaprenyl phosphate phospho N acetylmuramoyl pentapeptide transferase, EC 2.7.8.13
   UDPMurNAc oyl L Ala D gamma Glu L Lys D Ala D Ala + di trans poly cis Undecaprenyl phosphate ⇌ UMP + MurAc oyl L Ala D gamma Glu L Lys D Ala D Ala diphospho undecaprenol  (system)
   Genes: Gvaginalis_WP_013399489.1 or HMPREF9231_1086
   Note: Included by getKEGGModelForOrganism (without HMMs)

7. UDP N acetylmuramoyl L alanyl gamma D glutamyl meso 2 6 diaminopimeloyl D alanyl D alanine undecaprenyl phosphate phospho N acetylmuramoyl pentapeptide transferase, EC 2.7.8.13
   UDP N acetylmuramoyl L alanyl D glutamyl 6 carboxy L lysyl D alanyl D alanine + di trans poly cis Undecaprenyl phosphate ⇌ UMP + Undecaprenyl diphospho N acetylmuramoyl L alanyl D glutamyl meso 2 6 diaminopimeloyl D alanyl D alanine  (system)
   Genes: Gvaginalis_WP_013399489.1 or HMPREF9231_1086
   Note: Included by getKEGGModelForOrganism (without HMMs)

8. UDP N acetyl D glucosamine undecaprenyl diphospho N acetylmuramoyl L alanyl gamma D glutamyl meso 2 6 diaminopimeloyl D alanyl D alanine 4 beta N acetylglucosaminlytransferase, EC 2.4.1.227
   UDP N acetyl alpha D glucosamine + Undecaprenyl diphospho N acetylmuramoyl L alanyl D glutamyl meso 2 6 diaminopimeloyl D alanyl D alanine ⇌ UDP + Undecaprenyl diphospho N acetylmuramoyl N acetylglucosamine L alanyl D glutamyl meso 2 6 diaminopimeloyl D alanyl D alanine  (system)
   Genes: Gvaginalis_WP_009994540.1 or HMPREF9231_1083
   Note: Included by getKEGGModelForOrganism (without HMMs)

9. UDP N acetyl D glucosamine N acetyl alpha D muramyl oyl L Ala gamma D Glu L Lys D Ala D Ala diphosphoundecaprenol 4 beta N acetylglucosaminlytransferase, EC 2.4.1.227
   UDP N acetyl alpha D glucosamine + MurAc oyl L Ala D gamma Glu L Lys D Ala D Ala diphospho undecaprenol ⇌ UDP + Undecaprenyl diphospho N acetylmuramoyl N acetylglucosamine L alanyl gamma D glutamyl L lysyl D alanyl D alanine  (system)
   Genes: Gvaginalis_WP_009994540.1 or HMPREF9231_1083
   Note: Included by getKEGGModelForOrganism (without HMMs)

10. beta D GlcNAc 1 4 Mur2Ac oyl L Ala gamma D Glu L Lys D Ala D Ala diphospho ditrans octacis undecaprenol L glutamine amidoligase ADP forming, EC 6.3.5.13
   ATP + Ammonia + Undecaprenyl diphospho N acetylmuramoyl N acetylglucosamine L alanyl gamma D glutamyl L lysyl D alanyl D alanine ⇌ ADP + Orthophosphate + Undecaprenyl diphospho N acetylmuramoyl N acetylglucosamine L alanyl D isoglutaminyl L lysyl D alanyl D alanine  (system)
   Genes: Gvaginalis_WP_004114099.1 or Gvaginalis_WP_172822332.1 or HMPREF9231_1373 or HMPREF9231_1374
   Note: Included by getKEGGModelForOrganism (without HMMs)

11. L alanyl tRNA undecaprenyl diphospho N acetylmuramoyl N acetylglucosamine L alanyl gamma D glutamyl L lysyl D alanyl D alanine N6 alanyltransferase, EC 2.3.2.10
   L Alanyl tRNA + Undecaprenyl diphospho N acetylmuramoyl N acetylglucosamine L alanyl gamma D glutamyl L lysyl D alanyl D alanine ⇌ tRNA Ala + Undecaprenyl diphospho N acetylmuramoyl N acetylglucosamine L alanyl gamma D glutamyl L lysyl L alanyl D alanyl D alanine  (system)
   Genes: Gvaginalis_WP_009993638.1 or HMPREF9231_1109
   Note: Included by getKEGGModelForOrganism (without HMMs)

12. UDP N acetylmuramoyl L alanyl D glutamyl meso 2 6 diaminoheptanedioate D alanyl D alanine ligase ADP forming, EC 6.3.2.10
   ATP + D Alanyl D alanine + UDP N acetylmuramoyl L alanyl gamma D glutamyl meso 2 6 diaminopimelate ⇌ ADP + Orthophosphate + UDP N acetylmuramoyl L alanyl D glutamyl 6 carboxy L lysyl D alanyl D alanine  (system)
   Genes: Gvaginalis_WP_009994548.1 or HMPREF9231_1087
   Note: Included by getKEGGModelForOrganism (without HMMs)

13. UDP N acetylmuramate L alanine ligase ADP forming, EC 6.3.2.8
   ATP + L_Alanine + UDP N acetylmuramate ⇌ ADP + Orthophosphate + UDP N acetylmuramoyl L alanine  (system)
   Genes: Gvaginalis_WP_004112295.1 or HMPREF9231_1082
   Note: Included by getKEGGModelForOrganism (without HMMs)

14. UDP N acetylmuramoyl L alanine D glutamate ligase ADP forming, EC 6.3.2.9
   ATP + D_Glutamate + UDP N acetylmuramoyl L alanine ⇌ ADP + Orthophosphate + UDP N acetylmuramoyl L alanyl D glutamate  (system)
   Genes: Gvaginalis_WP_009994543.1 or HMPREF9231_1085
   Note: Included by getKEGGModelForOrganism (without HMMs)

15. UDP N acetylmuramoyl L alanyl D glutamate L lysine gamma ligase ADP forming, EC 6.3.2.7
   ATP + L_Lysine + UDP N acetylmuramoyl L alanyl D glutamate ⇌ ADP + Orthophosphate + UDP N acetylmuramoyl L alanyl gamma D glutamyl L lysine  (system)
   Genes: Gvaginalis_WP_013399730.1
   Note: Included by getKEGGModelForOrganism (using HMMs)

16. 2E 6E farnesyl diphosphate isopentenyl diphosphate cistransferase adding 8 isopentenyl units, EC 2.5.1.31
   8 Isopentenyl_diphosphate + trans trans Farnesyl diphosphate ⇌ 8 Diphosphate + di trans poly cis Undecaprenyl diphosphate  (system)
   Genes: Gvaginalis_WP_004112377.1 or HMPREF9231_1046
   Note: Included by getKEGGModelForOrganism (without HMMs)

Genes: Gvaginalis_WP_004111949.1, HMPREF9231_1225, Gvaginalis_WP_009993975.1, HMPREF9231_1243, Gvaginalis_WP_009994543.1, HMPREF9231_1085, Gvaginalis_WP_013399764.1, HMPREF9231_0227, Gvaginalis_WP_004112295.1, HMPREF9231_1082, Gvaginalis_WP_009994548.1, HMPREF9231_1087, Gvaginalis_WP_004114099.1, Gvaginalis_WP_172822332.1, HMPREF9231_1373, HMPREF9231_1374, Gvaginalis_WP_009994540.1, HMPREF9231_1083, Gvaginalis_WP_013399489.1, HMPREF9231_1086, Gvaginalis_WP_004112377.1, HMPREF9231_1046, Gvaginalis_WP_009993638.1, HMPREF9231_1109, Gvaginalis_WP_013399730.1

Subsystem: Peptidoglycan biosynthesis